Sco-GEM (hongzhonglu/AlphaGEM): Exchange and demand reactions
Organism: Streptomyces coelicolor A3(2)
263 reactions.

Boundary reactions, extracellular, leaves the system: Cellulose (chain length 500 glc_D assumed); Xylan (Oat spelt); 1,4-alpha-D-glucan; 1,5-Diaminopentane; 1-alpha-D-Galactosyl-myo-inositol; 2',3'-Cyclic AMP; 2',3'-Cyclic CMP; 2',3'-Cyclic GMP; 2',3'-Cyclic UMP; L,L-diaminopimelate; meso-2,6-Diaminoheptanedioate; 2-Dehydro-3-deoxy-D-gluconate; 3'-AMP; 3'-cmp; 3'-GMP; 3'-UMP; 4-Aminobutanoate; hydroxymethylpyrimidine; 5-Dehydro-D-gluconate; 5-Methylthio-D-ribose; calcium-dependent antibiotics 2b; L-alanine-D-glutamate; tetraphenylphosphonium; D-Arabinitol; Acetate; Acetaldehyde; N-Acetyl-D-glucosamine; O-Acetyl-L-serine; Actinorhodin; Adenine; Adenosine; Agmatine; 2-Oxoglutarate; beta-Alanine; D-Alanine; L-Alanine; D-Alanyl-D-alanine; Allantoin; AMP; anthranilate; L-Arabinose; L-Arginine; L-ascorbate 6-phosphate; ascorbate; L-Asparagine; arsenite; L-Aspartate; (R)-3-Hydroxybutanoate; Biotin; CATECHOL; Cobinamide; Cob(I)alamin; Cadmium; Cellobiose; Choline; N,N'-diacetylchitobiose; Citrate; citrulline; CMP; Coelichelin (unloaded); Cytosine; Cu+; cyanate; L-Cysteine; Cytidine; Deoxyadenosine; dAMP; dCMP; Deoxycytidine; 2-oxoethylphosphonate; Ferrioxamine B (unloaded); Ferrioxamine E (unloaded); dGMP; Deoxyguanosine; Dihydroxyacetone; dIMP; Deoxyinosine; Deoxyribose; dTMP; dUMP; Deoxyuridine; enterobactin; Epimelibiose; Ethanolamine; Ethanol; Formaldehyde; chitobiose; Fe-enerobactin; Ferrioxamine B; Ferrioxamine E; Ferricoelichelin; Ferricytochrome c; Formate; D-Fructose; fucose; Fumarate; fusaric acid; sn-Glycero-3-phosphocholine; sn-Glycero-3-phosphoethanolamine; Glycerophosphoglycerol; sn-Glycero-3-phospho-1-inositol; Glycerophosphoserine; gamma-actinorhodin; D-Galactose; D-Galactonate; D-glucosamine; Galactosylglycerol; D-Gluconate; D-Glucarate; L-Glutamine; L-Glutamate; beta-D--glucoside; Glycine; D-Glyceraldehyde; Glycine betaine; Glycerol 3-phosphate; (R)-Glycerate; Glycerol; Glycolate; GMP; Guanosine; Oxidized glutathione; Guanine; Hydrogen peroxide; Hydrogen sulfide; Heme O; L-Histidine; L-Homoserine; hypoxanthine; L-Idonate; L-Isoleucine; IMP; 6,6'-dibromoindigo; Indole; myo-Inositol; Inosine; D-Lactate; L-Lactate; Lactose; L-Leucine; Lipoate; Lipopolysaccharide; L-Lysine; D-Lyxose; L-Lyxose; L-Malate; Maltose; Maltoheptaose; Maltohexaose; Maltopentaose.
Boundary reactions, extracellular, leaves the system: Maltotriose; Maltotetraose; D-Mannose; Melibiose; Melibiitol; Methanol; L-Methionine; methylenomycin A; methylenomycin B; D-Mannitol; Nitrous oxide; Nicotinate; NMN; Nitrite; Nitrate; Nitric oxide; oleandomycin; Ornithine; Orotate; oxalate:formate; phenylacetate; Phenylacetaldehyde; L-Phenylalanine; protein N(pi)-phospho-L-histidine; (R)-Pantothenate; Propionate (n-C3:0); purine ribonucleoside; L-Proline; Putrescine; Pyridoxamine; Pyridoxal; Pyridoxine; Pyruvate; Raffinose; D-Ribose; L-Rhamnose; Salicin; D-Sorbitol; D-serine; L-Serine; Shikimate; Spermidine; Succinate; sucrose; SufBCD with two bound [2Fe-2S] clusters; SufBCD with bound [4Fe-4S] cluster; D-tartrate; Taurine; ethyl tellurac; dimethyl telluride; Thiamin; L-Threonine; Thymine; Thymidine; Trehalose; L-Tryptophan; L-Tyrosine; UMP; Uracil; Urea; Uridine; L-Valine; Vanillate; Xanthine; Xanthosine 5'-phosphate; Xanthosine; D-Xylose; xylobiose; Xylitol; yellow Cpk compound.
Boundary reactions, cytoplasm, leaves the system: 2-(Hydroxymethyl)phenol; 2-methylisoborneol; 3,3'-biflaviolin; 3,8'-biflaviolin; undecylprodigiosin; Acetone; E-3-carboxy-2-pentenedioate 6-methyl ester; adenosylhopane; Albaflavenone; Dialuric acid; L-ectoine; Geosmin; germicidin A; germicidin B; germicidin C; germicidin D; (-)-Germacrene D; methylenomycin A; methylenomycin B; mycothiol (reduced); Streptorubin B.
Boundary reactions, extracellular, both ways: Calcium; Chloride; CO2; Co2+; Cu2+; Fe2+; Fe3+; D-Glucose; H2O; H+; potassium; magnesium; Mn2+; Molybdate; Sodium; Ammonium; nickel; O2; Phosphate; Sulfate; Tungstate; Zinc.